One subsystem of AGORA2 Escherichia coli KTE196, a genome-scale metabolic model of Escherichia coli KTE196, version 2.01: 31 reactions and 36 genes.

reaction | equation | compartment | EC | gene rule | PMID
acyl-CoA dehydrogenase (Isobutiryl-CoA) | 2 isobutyryl-CoA(4-) + O2 → 2 2-Methylprop-2-enoyl-CoA + 2 H2O | cytosol | 1.3.8.1 | A153_RS17605 | -
(2S)-alpha-Leucine 2,3-aminomutase | L-leucine ⇌ (3R)-beta-Leucine | cytosol | - | A153_RS07320 | -
dihydroxy-acid dehydratase (2,3-dihydroxy-3-methylbutanoate) | (R)-2,3-Dihydroxy-3-methylbutanoate → 3-methyl-2-oxobutanoate + H2O | cytosol | 4.2.1.9 | 1181742.3.598.peg or 1181742.3.7.peg | -
3-methyl-2-oxobutanoate synthase | 3-Carboxy-3-hydroxy-4-methylpentanoate + CoA + H+ ⇌ 3-methyl-2-oxobutanoate + Acetyl-CoA + H2O | cytosol | 2.3.3.13, 4.1.3.12 | 1181742.3.800.peg | -
Valine Transaminase | 2-Oxoglutarate + L-valine ⇌ 3-methyl-2-oxobutanoate + L-glutamate | cytosol | 2.6.1.42, 2.6.1.6 | 1181742.3.6_18.peg | -
Valine-pyruvate aminotransferase, reversible | Pyruvate + L-valine ⇌ 3-methyl-2-oxobutanoate + L-alanine | cytosol | 2.6.1.66 | 1181742.3.4442.peg | -
Isoleucine Transaminase | 2-Oxoglutarate + L-isoleucine ⇌ 3-methyl-2-oxopentanoate + L-glutamate | cytosol | 2.6.1.42 | 1181742.3.6_18.peg | -
2-oxoisovalerate dehydrogenase (acylating; 3-methyl-2-oxopentanoate) | 3-methyl-2-oxopentanoate + CoA + NAD+ → 2-methylbutanoyl-CoA(4-) + CO2 + NADH | cytosol | 1.2.1.25 | - | -
(S)-2-methylbutanoyl-CoA:oxygen 2,3-oxidoreductase | 2 2-methylbutanoyl-CoA(4-) + O2 → 2 2-methylcrotonoyl-CoA(4-) + 2 H2O | cytosol | 1.3.8.1 | A153_RS17605 | -
Leucine Transaminase | 2-Oxoglutarate + L-leucine ⇌ 4-methyl-2-oxopentanoate + L-glutamate | cytosol | 2.6.1.42, 2.6.1.6, 2.6.1.67 | 1181742.3.6_18.peg | -
2-oxoisovalerate dehydrogenase (acylating; 4-methyl-2-oxopentaoate) | 4-methyl-2-oxopentanoate + CoA + NAD+ ⇌ CO2 + Isovaleryl-CoA + NADH | cytosol | 1.2.1.25 | - | -
3 hydroxyisobutyrate dehydrogenase | 3-hydroxy-2-methylpropanoate + NAD+ → 2-methyl-3-oxopropanoate + H+ + NADH | cytosol | 1.1.1.31 | A153_RS06970 or A153_RS21755 | -
(2R,3S)-3-methylmalate:NAD+ oxidoreductase | D-erythro-3-Methylmalate + NAD+ → 2-Oxobutanoate + CO2 + NADH | cytosol | - | 1181742.3.799.peg | -
(S)-2-Aceto-2-hydroxybutanoate pyruvate-lyase (carboxylating) | 2-Oxobutanoate + Hydroxy ethyl Thiamin diphosphate ⇌ (S)-2-Aceto-2-hydroxybutanoate + Thiamine diphosphate | cytosol | 2.2.1.6 | 1181742.3.4_6.peg or 1181742.3.4590_7.peg or 1181742.3.4591_6.peg or 1181742.3.5_7.peg or 1181742.3.804_6.peg or 1181742.3.805_7.peg | -
(S)-2-Aceto-2-hydroxybutanoate isomerase | (S)-2-Aceto-2-hydroxybutanoate ⇌ (R)-3-Hydroxy-3-methyl-2-oxopentanoate | cytosol | 1.1.1.86, 5.4.99.3 | (WP_000024951.1 or A153_RS22110) or (WP_000024951.1 or A153_RS22110) | -
(R)-2,3-Dihydroxy-3-methylpentanoate:NADP+ oxidoreductase | (R)-2,3-Dihydroxy-3-methylpentanoate + NADP+ ⇌ (R)-3-Hydroxy-3-methyl-2-oxopentanoate + H+ + NADPH | cytosol | 1.1.1.86 | (WP_000024951.1 or A153_RS22110) or (WP_000024951.1 or A153_RS22110) | -
ketol-acid reductoisomerase (2-Acetolactate) | (S)-2-Aceto-2-hydroxybutanoate + H+ + NADPH ⇌ (R)-2,3-Dihydroxy-3-methylpentanoate + NADP+ | cytosol | 1.1.1.86 | 1181742.3.10.peg | -
Dihydroxy-acid dehydratase (2,3-dihydroxy-3-methylpentanoate) | (R)-2,3-Dihydroxy-3-methylpentanoate → 3-methyl-2-oxopentanoate + H2O | cytosol | 4.2.1.9 | 1181742.3.598.peg or 1181742.3.7.peg | -
pyruvatethiamin diphosphate acetaldehydetransferase | H+ + Pyruvate + Thiamine diphosphate → CO2 + Hydroxy ethyl Thiamin diphosphate | cytosol | 2.2.1.6 | ((A153_RS00425 or WP_001252744.1 or A153_RS18400 or A153_RS22135) and (A153_RS18405 or A153_RS22140 or A153_RS00420)) or (A153_RS18235 or WP_000003820.1) | -
2-Acetolactate pyruvate-lyase (carboxylating) | (S)-2-Acetolactate + Thiamine diphosphate ⇌ Hydroxy ethyl Thiamin diphosphate + Pyruvate | cytosol | 2.2.1.6 | 1181742.3.4_6.peg or 1181742.3.4590_7.peg or 1181742.3.4591_6.peg or 1181742.3.5_7.peg or 1181742.3.804_6.peg or 1181742.3.805_7.peg | -
Lipoamide synthase | S-Acetyldihydrolipoamide + Thiamine diphosphate → Hydroxy ethyl Thiamin diphosphate + lipoamide | cytosol | 1.2.4.1 | A153_RS18235 or WP_000003820.1 | -
3-isopropylmalate dehydrogenase (EC 1.1.1.85) | 3-Carboxy-2-hydroxy-4-methylpentanoate + NAD+ ⇌ 3-Carboxy-4-methyl-2-oxopentanoate + H+ + NADH | cytosol | 1.1.1.85 | 1181742.3.799.peg | -
2-Oxo-4-methyl-3-carboxypentanoate decarboxylation | 3-Carboxy-4-methyl-2-oxopentanoate + H+ → 4-methyl-2-oxopentanoate + CO2 | cytosol | 1.1.1.85 | - | -
3-isopropylmalate dehydratase | 3-Carboxy-2-hydroxy-4-methylpentanoate ⇌ 2-Isopropylmaleate + H2O | cytosol | 4.2.1.33 | 1181742.3.797_16.peg or 1181742.3.798_15.peg | -
2-isopropylmalate hydratase | 2-Isopropylmaleate + H2O ⇌ 3-Carboxy-3-hydroxy-4-methylpentanoate | cytosol | 4.2.1.33 | 1181742.3.797_16.peg or 1181742.3.798_15.peg | -
ketol-acid reductoisomerase (2,3-dihydroxy-3-methylbutanoate) | (R)-2,3-Dihydroxy-3-methylbutanoate + NADP+ ⇌ (S)-2-Acetolactate + H+ + NADPH | cytosol | 1.1.1.86 | 1181742.3.10.peg | -
(S)-2-Acetolactate isomerase | (S)-2-Acetolactate ⇌ 2-Oxo-3-hydroxyisovalerate | cytosol | 5.4.99.3, 1.1.1.86 | 1181742.3.10.peg | -
ketol-acid reductoisomerase (2,3-dihydroxy-3-methylbutanoate) | (R)-2,3-Dihydroxy-3-methylbutanoate + NADP+ ⇌ 2-Oxo-3-hydroxyisovalerate + H+ + NADPH | cytosol | 1.1.1.86 | 1181742.3.10.peg | -
2-Methylacetyl-CoA thiolase | 2-methylacetoacetyl-CoA(4-) + CoA → Acetyl-CoA + Propanoyl-CoA | cytosol | 2.3.1.16 | A153_RS21760 or WP_001613539.1 or WP_000438747.1 or A153_RS06965 | -
Methylmalonyl Coenzyme A Decarboxylase | H+ + (S)-methylmalonyl-CoA(5-) → CO2 + Propanoyl-CoA | cytosol | 4.1.1.9 | WP_000122063.1 or A153_RS04290 | -
(2R,3S)-2-methylmalyl-CoA hydro-lyase (2-methylfumaryl-CoA-forming) | L-erythro-3-Methylmalyl-CoA ⇌ H2O + H+ + Mesaconyl-CoA | cytosol | - | A153_RS06970 or A153_RS21755 | -

Subsystem: Valine, leucine, and isoleucine metabolism